Pathway: Lysine degradation - Ehrlichia chaffeensis West Paces
KEGG pathway echp00310
Organism: Ehrlichia chaffeensis West Paces (Prokaryotes > Bacteria > Alphaproteobacteria > Ehrlichia)
Derived from the reference map by orthology, which does not show that the pathway is active here.
Class: Metabolism > Amino acid metabolism

Reactions
- [Dihydrolipoyllysine-residue succinyltransferase] S-glutaryldihydrolipoyllysine => Glutaryl-CoA. Glutaryl-CoA + Enzyme N6-(dihydrolipoyl)lysine <=> CoA + [Dihydrolipoyllysine-residue succinyltransferase] S-glutaryldihydrolipoyllysine (R02571, EC 2.3.1.61). Catalysed by 2-oxoglutarate dehydrogenase E2 component (dihydrolipoamide succinyltransferase): sucB (ECHWP_0107).
- Enzyme N6-(dihydrolipoyl)lysine => Enzyme N6-(lipoyl)lysine. Enzyme N6-(dihydrolipoyl)lysine + NAD+ <=> Enzyme N6-(lipoyl)lysine + NADH + H+ (R07618, EC 1.8.1.4). Catalysed by dihydrolipoyl dehydrogenase: ECHWP_0440, ECHWP_0870.
